AGORA2 Staphylococcus epidermidis NIH04008: Naphthalene degradation
Organism: Staphylococcus epidermidis NIH04008
3 reactions and 1 gene.

1. salicylate,NADH:oxygen oxidoreductase, EC 1.14.13.1
   4-Hydroxymethylsalicylate + 2 H+ + NADH + O2 => 4-Hydroxymethylcatechol + CO2 + H2O + NAD+  (cytosol)
   Genes: HMPREF9972_RS00530
   MetaNetX MNXR74932

2. salicylate,NADH:oxygen oxidoreductase, EC 1.14.13.1
   2 H+ + m-Cresotic acid + NADH + O2 => 4-Methylcatechol + CO2 + H2O + NAD+  (cytosol)
   Genes: HMPREF9972_RS00530
   MetaNetX MNXR60327

3. salicylate,NADH:oxygen oxidoreductase, EC 1.14.13.1
   3-Methylsalicylate + 2 H+ + NADH + O2 => 3-Methylcatechol + CO2 + H2O + NAD+  (cytosol)
   Genes: HMPREF9972_RS00530
   MetaNetX MNXR60320